# Sulfur cycle - Aquicella siphonis
KEGG pathway asip01320
Organism: Aquicella siphonis (Prokaryotes > Bacteria > other Gammaproteobacteria > Aquicella)
The steps and any description are KEGG's general ones. This genome's genes are matched to them by orthology.
Class: Pathway map

## Reactions
* Sulfate => Adenylyl sulfate. ATP + Sulfate <=> Diphosphate + Adenylyl sulfate (R00529, EC 2.7.7.4). Catalysed by sulfate adenylyltransferase: sat_cysC (AQUSIP_19480).
* Thiosulfate => Tetrathionate. 2 Thiosulfate + 2 Ferricytochrome c <=> Tetrathionate + 2 Ferrocytochrome c (R00029, EC 1.8.2.2). Catalysed by thiosulfate dehydrogenase: tsdA (AQUSIP_06920).
* Hydrogen sulfide => L-Cysteine. O-Acetyl-L-serine + Hydrogen sulfide <=> L-Cysteine + Acetate (R00897, EC 2.5.1.47). Catalysed by cysteine synthase: cbs (AQUSIP_22300).

## Other genes on the map
* AQUSIP_08550: hypothetical protein [K05908; EC 1.8.5.2]
